One subsystem of SRR9220134.asm1 (Gibbons-Lab/2021_microbiome_course_data), a genome-scale metabolic model of an organism or community that the file does not name: 6 reactions and 4 genes.
The model file names no subsystems; reactions are grouped by the subsystem or pathway that their identifiers have in BiGG, VMH, KEGG or MetaCyc, so a group may be only a fragment of its pathway.

1. HMEDS
   2-C-methyl-D-erythritol 2,4-cyclodiphosphate + 2 Reduced ferredoxin => 2 Oxidized ferredoxin + H2O + Hmbpp c  (cytosol)
   Genes: k141_139_62

2. HMEDR
   2 H+ + Hmbpp c + NADH => H2O + Isopentenyl diphosphate + NAD+  (cytosol)
   Genes: k141_14_82

3. Decaprenyl synthase, EC 2.5.1.91
   Farnesyl diphosphate + 7 Isopentenyl diphosphate => All trans Decaprenyl diphosphate + 7 Diphosphate  (cytosol)
   Genes: k141_27_39 or k141_69_36

4. Undecaprenyl-diphosphate synthase
   All trans Decaprenyl diphosphate + Isopentenyl diphosphate + H+ => Diphosphate + Undecaprenyl diphosphate  (cytosol)
   Genes: k141_27_39

5. IPDPUDCT
   Geranylgeranyl diphosphate + 7 Isopentenyl diphosphate + H+ => 7 Diphosphate + Undecaprenyl diphosphate  (cytosol)
   Genes: k141_27_39

6. 2C-methyl-D-erythritol 2,4 cyclodiphosphate dehydratase
   2-C-methyl-D-erythritol 2,4-cyclodiphosphate + H+ => 1-hydroxy-2-methyl-2-(E)-butenyl 4-diphosphate + H2O  (cytosol)
   Genes: k141_139_62

Genes: k141_27_39, k141_69_36, k141_14_82, k141_139_62

Subsystem: Polyprenyl Metabolism